A KEGG organism pathway
Organism: Rickettsia prowazekii Madrid E (Prokaryotes > Bacteria > Alphaproteobacteria > Rickettsia)
Derived from the reference map by orthology, which does not show that the pathway is active here.

[Reactions]
* Ammonia => L-Glutamine. ATP + L-Glutamate + Ammonia <=> ADP + Orthophosphate + L-Glutamine (R00253, EC 6.3.1.2). Catalysed by glutamine synthetase: RP495.
* L-Glutamate <=> Ammonia. L-Glutamate + NAD+ + H2O <=> 2-Oxoglutarate + Ammonia + NADH + H+ (R00243, EC 1.4.1.2). Catalysed by glutamate dehydrogenase: RP758.
* 2-Oxoglutarate => L-Glutamate. L-Aspartate + 2-Oxoglutarate <=> Oxaloacetate + L-Glutamate (R00355, EC 2.6.1.1). Catalysed by aspartate aminotransferase: RP091.

The pathway described above: Arginine biosynthesis - Rickettsia prowazekii Madrid E
KEGG pathway rpr00220
Class: Metabolism > Amino acid metabolism
